One subsystem of EMBL GEMs Blautia hydrogenotrophica DSM 10507, a genome-scale metabolic model of Blautia hydrogenotrophica DSM 10507: 3 reactions and 6 genes.
The model file names no subsystems; reactions are grouped by the subsystem or pathway that their identifiers have in BiGG, VMH, KEGG or MetaCyc, so a group may be only a fragment of its pathway.

1. D Fructose 1 phosphate D glyceraldehyde 3 phosphate lyase, EC 4.1.2.13
   D-Fructose 1-phosphate <-> Dihydroxyacetone phosphate + D-Glyceraldehyde  (cytosol)
   Genes: BLHYD_RS02400 [WP_005947268_1] or fba [WP_005948971_1] or BLHYD_RS14385 [WP_005951252_1]

2. L-rhamnose transport via proton symport
   H+ [extracellular space] + L-Rhamnose [extracellular space] -> H+ [cytosol] + L-Rhamnose [cytosol]

3. D sorbitol dehydrogenase  D fructose producing, EC 1.1.1.15
   NAD+ + D-Sorbitol -> D-Fructose + H+ + NADH  (cytosol)
   Genes: BLHYD_RS02385 [WP_005947262_1] or BLHYD_RS13630 [WP_005950148_1] or BLHYD_RS14615 [WP_021844954_1]

Genes: BLHYD_RS02400, fba, BLHYD_RS14385, BLHYD_RS02385, BLHYD_RS13630, BLHYD_RS14615

Subsystem: Fructose and mannose metabolism